Retinol metabolism in Alistipes ihumii (metagenomic species pangenome msp_0287)
Subsystem of Gut microbiome atlas model msp_0287, a genome-scale metabolic model of Alistipes ihumii (metagenomic species pangenome msp_0287). It holds 3 reactions.
The model file names no subsystems; reactions are grouped by the subsystem or pathway that their identifiers have in BiGG, VMH, KEGG or MetaCyc, so a group may be only a fragment of its pathway.

reaction | equation | compartment | EC | gene rule | PMID
retinol: NADP+ oxidoreductase | NADPH + H+ + Retinal → NADP + Retinol | cytosol | 1.1.1.-, 1.1.1.300 | - | -
11-cis-retinol: NADP+ oxidoreductase | NADPH + H+ + 11-cis-Retinal → NADP + 11-cis-Retinol | cytosol | 1.1.1.- | - | -
rxn11894 | NADP + 9-cis-Retinol ⇌ NADPH + H+ + 9-cis-Retinal | cytosol | 1.1.1.- | - | -